One subsystem of SRR9220644.asm1 (Gibbons-Lab/2021_microbiome_course_data), a genome-scale metabolic model of an organism or community that the file does not name: 6 reactions and 2 genes.
The model file names no subsystems; reactions are grouped by the subsystem or pathway that their identifiers have in BiGG, VMH, KEGG or MetaCyc, so a group may be only a fragment of its pathway.

- 5,6-dihydrouracil + H2O → N-Carbamoyl-beta-alanine + H+ in the cytosol. Dihydropyrimidinase (5,6-dihydrouracil) (EC 3.5.2.2), encoded by k141_48_35.
- N-Carbamoyl-beta-alanine + H2O + 2 H+ → Beta-Alanine + CO2 + Ammonium in the cytosol. B-ureidopropionase (EC 3.5.1.6), no gene assigned.
- 5,6-Dihydrothymine + H2O → 3-Ureidoisobutyrate + H+ in the cytosol. Dihydropyrimidinase (dihydrothymine) (EC 3.5.2.2), encoded by k141_48_35.
- 3-Ureidoisobutyrate + H2O + 2 H+ → D-3-Amino-isobutanoate + CO2 + Ammonium in the cytosol. Beta-ureidopropionase (D-3-amino-isobutanoate forming), no gene assigned.
- 5,6-dihydrouracil + NADP+ ⇌ H+ + NADPH + Uracil in the cytosol. Dihydrouracil dehydrogenase (NADP) (EC 1.3.1.2), encoded by k141_169_3.
- 5,6-Dihydrothymine + NADP+ ⇌ H+ + NADPH + Thymine in the cytosol. Dihydrothymin dehydrogenase (NADP) (EC 1.3.1.2), encoded by k141_169_3.

Genes: k141_48_35, k141_169_3

Subsystem: Pyrimidine catabolism